One subsystem of blankName (saracardoso/Metabolic_Models), a genome-scale metabolic model of Homo sapiens: 32 reactions and 48 genes.

reaction | equation | compartment | EC | gene rule | PMID
MAR00712 | isocitrate + NADP+ => AKG + CO2 + NADPH | peroxisome | 1.1.1.42 | IDH1 or IDH2 | 15173171, 10521434 Closed in the default model.
MAR03992 | 2 ferricytochrome B5 + NADH => 2 ferrocytochrome B5 + H+ + NAD+ | cytosol | 1.6.2.2 | CYB5R4 or CYB5R3 or CYB5R1 or CYB5R2 or CYB5R5 | 2500149, 6841358, 7294831, 8143727 Closed in the default model.
MAR04228 | 3-hydroxyanthranilate + O2 => 2-amino-3-carboxymuconate semialdehyde + H+ | cytosol | 1.13.11.6 | HAAO | 12007609
MAR04263 | H2O + NAD+ => AMP + 2 H+ + nicotinamide D-ribonucleotide | cytosol | 3.6.1.22 | NUDT12 | - Closed in the default model.
MAR04259 | H2O + nicotinamide D-ribonucleotide => H+ + NH3 + nicotinate ribonucleotide | cytosol | 3.5.1.42 | - | 7021549 Closed in the default model.
MAR04252 | H2O + nicotinate ribonucleotide => nicotinate D-ribonucleoside + Pi | cytosol | 3.1.3.5 | ACP3 or NT5C2 or NT5C1A or NT5C3A or NT5C or NT5E or NT5C3B or RBAK or NT5C1B or NT5M or NT5C1B-RDH14 | 11690631, 17405878, 6284244, 7999131
MAR04253 | ATP + nicotinate D-ribonucleoside => ADP + H+ + nicotinate ribonucleotide | cytosol | - | NMRK2 or NMRK1 | -
MAR04254 | H+ + nicotinate + PRPP <=> nicotinate ribonucleotide + PPi | cytosol | 2.4.2.11 | NAPRT | 17604275
MAR04257 | ATP + H+ + nicotinate ribonucleotide <=> deamido-NAD + PPi | cytosol | 2.7.7.1, 2.7.7.18 | NMNAT2 or NMNAT3 or NMNAT1 | -
MAR04255 | deamido-NAD + H2O => AMP + 2 H+ + nicotinate ribonucleotide | cytosol | 3.6.1.22, 3.6.1.9 | NUDT12 or ENPP3 or ENPP1 | 11579996, 11946484 Closed in the default model.
MAR04260 | ATP + deamido-NAD + glutamine + H2O => AMP + glutamate + H+ + NAD+ + PPi | cytosol | 6.3.5.1 | NADSYN1 | 11947665, 12547821, 2107886
MAR04261 | ATP + deamido-NAD + NH3 => AMP + NAD+ + PPi | cytosol | 6.3.5.1 | NADSYN1 | -
MAR04662 | nicotinate D-ribonucleoside + Pi => H+ + nicotinate + ribose-1-phosphate | cytosol | 2.4.2.1 | PNP | 2301, 37803
MAR08791 | H+ + nicotinamide + ribose-1-phosphate <=> nicotinamide ribonucleoside + Pi | cytosol | 2.4.2.1 | PNP | -
MAR04265 | ATP + nicotinamide ribonucleoside => ADP + H+ + nicotinamide D-ribonucleotide | cytosol | 2.7.1.22 | NMRK2 or NMRK1 | -
MAR04262 | nicotinamide D-ribonucleotide + PPi <=> H+ + nicotinamide + PRPP | cytosol | 2.4.2.12 | NAMPT | 12555668, 1443581, 14612543, 4344987, 6176238
MAR07676 | nicotinamide + SAM => 1-methylnicotinamide + SAH | cytosol | 2.1.1.1 | NNMT | -
MAR04251 | 2 H+ + PRPP + quinolinate => CO2 + nicotinate ribonucleotide + PPi | cytosol | 2.4.2.19 | QPRT | 17868694
MAR04264 | H2O + nicotinamide D-ribonucleotide => nicotinamide ribonucleoside + Pi | cytosol | 3.1.3.5 | ACP3 or NT5C2 or NT5C1A or NT5C3A or NT5C or NT5E or NT5C3B or NT5C1B or NT5M or NT5C1B-RDH14 | - Closed in the default model.
Nicotinamide-Nucleotide Adenylyltransferase | ATP + H+ + nicotinamide D-ribonucleotide => NAD+ + PPi | cytosol | 2.7.4.6 | NMNAT2 or NMNAT3 | -
MAR04267 | ATP + H+ + nicotinamide D-ribonucleotide => NAD+ + PPi | mitochondria | 2.7.7.1 | NMNAT2 or NMNAT3 or NMNAT1 | - Closed in the default model.
MAR04269 | ATP + NAD+ => ADP + H+ + NADP+ | cytosol | 2.7.1.23 | NADK or NADK2 | 11594753
MAR04270 | H2O + NADP+ => NAD+ + Pi | cytosol | 3.1.3.2 | ACP3 or ACP5 or ACP4 or ACP1 or PXYLP1 or ACP6 or ACP7 | - Closed in the default model.
MAR04276 | ATP + H+ + nicotinate ribonucleotide <=> deamido-NAD + PPi | nucleus | 2.7.7.1 | NMNAT1 | -
MAR04278 | ATP + deamido-NAD + NH3 => AMP + NAD+ + PPi | nucleus | 6.3.5.1 | NADSYN1 | -
MAR07142 | H2O + NAD+ => ADP-ribose + H+ + nicotinamide | extracellular | 3.2.2.5 | CD38 or BST1 | - Closed in the default model.
MAR07143 | H2O + NAD+ => ADP-ribose + H+ + nicotinamide | cytosol | 3.2.2.5 | CD38 or BST1 | -
MAR07623 | [protein]-L-arginine + NAD+ => [protein]-omega-N-(ADP-D-ribosyl)-L-arginine + H+ + nicotinamide | cytosol | 2.4.2.31 | SIRT6 or ART4 or ART1 or ART3 or ART5 | - Closed in the default model.
MAR07625 | [protein]-L-arginine + H2O + NAD+ => [protein] + H+ + N(omega)-(ADP-D-ribosyl)-L-arginine + nicotinamide | cytosol | 2.4.2.31 | SIRT6 or ART4 or ART1 or ART3 or ART5 | - Closed in the default model.
MAR07627 | H2O + NADP+ => ADP-ribose-2-phosphate + H+ + nicotinamide | cytosol | 3.2.2.5 | CD38 or BST1 | - Closed in the default model.
MAR08788 | H2O + NADP+ => ADP-ribose-2-phosphate + H+ + nicotinamide | extracellular | 3.2.2.5 | CD38 or BST1 | -
MAR08790 | ATP + H+ + nicotinamide D-ribonucleotide => NAD+ + PPi | nucleus | 2.7.7.1 | NMNAT1 | -

Genes: IDH1, IDH2, CYB5R4, CYB5R3, CYB5R1, CYB5R2, CYB5R5, HAAO, QPRT, ACP3, NT5C2, NT5C1A, NT5C3A, NT5C, NT5E, NT5C3B, RBAK, NT5C1B, NT5M, NT5C1B-RDH14, NMRK2, NMRK1, NAPRT, NUDT12, ENPP3, ENPP1, NMNAT2, NMNAT3, NMNAT1, NADSYN1, NAMPT, NADK, NADK2, ACP5, ACP4, ACP1, PXYLP1, ACP6, ACP7, PNP, CD38, BST1, SIRT6, ART4, ART1, ART3, ART5, NNMT

Subsystem: Nicotinate and nicotinamide metabolism